A KEGG organism pathway
Organism: Chlamydia trachomatis D/UW-3/CX (Prokaryotes > Bacteria > Chlamydiota > Chlamydia)
Genes are placed on KEGG's reference pathway by orthology. The organism may not use every step.

Reaction sequence 1:
Step 1: Glycerone phosphate <=> D-Glyceraldehyde 3-phosphate. D-Glyceraldehyde 3-phosphate <=> Glycerone phosphate (R01015, EC 5.3.1.1). Catalysed by triosephosphate isomerase (TIM): tpiS (CT_328).
Step 2: D-Glyceraldehyde 3-phosphate <=> 3-Phospho-D-glyceroyl phosphate. D-Glyceraldehyde 3-phosphate + Orthophosphate + NAD+ <=> 3-Phospho-D-glyceroyl phosphate + NADH + H+ (R01061, EC 1.2.1.12). Catalysed by glyceraldehyde 3-phosphate dehydrogenase (phosphorylating): gapA (CT_505).
Step 3: 3-Phospho-D-glyceroyl phosphate <=> 3-Phospho-D-glycerate. ATP + 3-Phospho-D-glycerate <=> ADP + 3-Phospho-D-glyceroyl phosphate (R01512, EC 2.7.2.3). Catalysed by phosphoglycerate kinase: pgk (CT_693).
Step 4: 3-Phospho-D-glycerate <=> 2-Phospho-D-glycerate. 2-Phospho-D-glycerate <=> 3-Phospho-D-glycerate (R01518, EC 5.4.2.11). Catalysed by 2,3-bisphosphoglycerate-dependent phosphoglycerate mutase: pgm (CT_722).
Step 5: 2-Phospho-D-glycerate <=> Phosphoenolpyruvate. 2-Phospho-D-glycerate <=> Phosphoenolpyruvate + H2O (R00658, EC 4.2.1.11). Catalysed by enolase 1/2/3: eno (CT_587).
Step 6: Phosphoenolpyruvate => Pyruvate. ATP + Pyruvate <=> ADP + Phosphoenolpyruvate (R00200, EC 2.7.1.40). Catalysed by pyruvate kinase: pykF (CT_332).

Reaction sequence 2:
Step 1: Pyruvate + Thiamin diphosphate => 2-(alpha-Hydroxyethyl)thiamine diphosphate. Pyruvate + Thiamin diphosphate <=> 2-(alpha-Hydroxyethyl)thiamine diphosphate + CO2 (R00014, EC 1.2.4.1). Catalysed by pyruvate dehydrogenase E1 component subunit alpha: pdhA (CT_245); pyruvate dehydrogenase E1 component subunit beta: pdhB (CT_246).
Step 2: 2-(alpha-Hydroxyethyl)thiamine diphosphate + Enzyme N6-(lipoyl)lysine <=> [Dihydrolipoyllysine-residue acetyltransferase] S-acetyldihydrolipoyllysine + Thiamin diphosphate (R03270, EC 1.2.4.1). Catalysed by pyruvate dehydrogenase E1 component subunit alpha: pdhA; pyruvate dehydrogenase E1 component subunit beta: pdhB.
Step 3: [Dihydrolipoyllysine-residue acetyltransferase] S-acetyldihydrolipoyllysine <=> Acetyl-CoA + Enzyme N6-(dihydrolipoyl)lysine. Acetyl-CoA + Enzyme N6-(dihydrolipoyl)lysine <=> CoA + [Dihydrolipoyllysine-residue acetyltransferase] S-acetyldihydrolipoyllysine (R02569, EC 2.3.1.12). Catalysed by pyruvate dehydrogenase E2 component (dihydrolipoyllysine-residue acetyltransferase): pdhC (CT_247).
Alternative to steps 1-3: Pyruvate => Acetyl-CoA. Pyruvate + CoA + NAD+ <=> Acetyl-CoA + CO2 + NADH + H+ (R00209, EC 1.2.1.104). Catalysed by pyruvate dehydrogenase E1 component subunit alpha: pdhA; pyruvate dehydrogenase E1 component subunit beta: pdhB; dihydrolipoyl dehydrogenase: lpdA (CT_557); pyruvate dehydrogenase E2 component (dihydrolipoyllysine-residue acetyltransferase): pdhC.
Step 4: Enzyme N6-(dihydrolipoyl)lysine <=> Enzyme N6-(lipoyl)lysine. Enzyme N6-(dihydrolipoyl)lysine + NAD+ <=> Enzyme N6-(lipoyl)lysine + NADH + H+ (R07618, EC 1.8.1.4). Catalysed by dihydrolipoyl dehydrogenase: lpdA.

Reaction sequence 3 (genes listed for only part of it):
Step 1: alpha-D-Glucose => alpha-D-Glucose 6-phosphate. Reaction R01786 or R02189 or R09085. No gene is listed for this step.
Step 2: alpha-D-Glucose 6-phosphate <=> D-Fructose 6-phosphate (R13199, EC 5.3.1.9). Catalysed by glucose-6-phosphate isomerase: pgi (CT_378).
Step 3: D-Fructose 6-phosphate => D-Fructose 1,6-bisphosphate. ATP + D-Fructose 6-phosphate <=> ADP + D-Fructose 1,6-bisphosphate (R00756, EC 2.7.1.11). Catalysed by 6-phosphofructokinase 1: pfkA_1 (CT_205).
Step 4: D-Fructose 1,6-bisphosphate <=> Glycerone phosphate + D-Glyceraldehyde 3-phosphate (R01068, EC 4.1.2.13). Catalysed by fructose-bisphosphate aldolase, class I: dhnA (CT_215).
Step 5: Glycerone phosphate <=> D-Glyceraldehyde 3-phosphate. Reaction R01015 (tpiS), as in step 1 of reaction sequence 1.
Step 6: D-Glyceraldehyde 3-phosphate <=> 3-Phospho-D-glyceroyl phosphate. Reaction R01061 (gapA), as in step 2 of reaction sequence 1.
Step 7: 3-Phospho-D-glyceroyl phosphate <=> 3-Phospho-D-glycerate. Reaction R01512 (pgk), as in step 3 of reaction sequence 1.
Step 8: 3-Phospho-D-glycerate <=> 2-Phospho-D-glycerate. Reaction R01518 (pgm), as in step 4 of reaction sequence 1.
Step 9: 2-Phospho-D-glycerate <=> Phosphoenolpyruvate. Reaction R00658 (eno), as in step 5 of reaction sequence 1.
Step 10: Phosphoenolpyruvate => Pyruvate. Reaction R00200 (pykF), as in step 6 of reaction sequence 1.

Reaction sequence 4 (genes listed for only part of it):
Step 1: Oxaloacetate => Phosphoenolpyruvate. GTP + Oxaloacetate <=> GDP + Phosphoenolpyruvate + CO2 (R00431, EC 4.1.1.32). Catalysed by phosphoenolpyruvate carboxykinase (GTP): pckA (CT_710). Alternatively: ITP + Oxaloacetate <=> IDP + Phosphoenolpyruvate + CO2 (R00726, EC 4.1.1.32). Catalysed by phosphoenolpyruvate carboxykinase (GTP): pckA.
Step 2: Phosphoenolpyruvate <=> 2-Phospho-D-glycerate. Reaction R00658 (eno), as in step 5 of reaction sequence 1.
Step 3: 2-Phospho-D-glycerate <=> 3-Phospho-D-glycerate. Reaction R01518 (pgm), as in step 4 of reaction sequence 1.
Step 4: 3-Phospho-D-glycerate <=> 3-Phospho-D-glyceroyl phosphate. Reaction R01512 (pgk), as in step 3 of reaction sequence 1.
Step 5: 3-Phospho-D-glyceroyl phosphate <=> D-Glyceraldehyde 3-phosphate. Reaction R01061 (gapA), as in step 2 of reaction sequence 1.
Step 6: D-Glyceraldehyde 3-phosphate <=> Glycerone phosphate. Reaction R01015 (tpiS), as in step 1 of reaction sequence 1.
Step 7: Glycerone phosphate + D-Glyceraldehyde 3-phosphate <=> D-Fructose 1,6-bisphosphate. Reaction R01068 (dhnA), as in step 4 of reaction sequence 3.
Step 8: D-Fructose 1,6-bisphosphate => D-Fructose 6-phosphate. Reaction R00762. No gene is listed for this step.

Further reactions:
alpha-D-Glucose 6-phosphate <=> beta-D-Glucose 6-phosphate (R02739, EC 5.3.1.9). Catalysed by glucose-6-phosphate isomerase: pgi.
alpha-D-Glucose 6-phosphate <=> beta-D-Fructose 6-phosphate (R02740, EC 5.3.1.9). Catalysed by glucose-6-phosphate isomerase: pgi.
D-Fructose 6-phosphate <=> D-Fructose 1,6-bisphosphate. Diphosphate + D-Fructose 6-phosphate <=> Orthophosphate + D-Fructose 1,6-bisphosphate (R00764, EC 2.7.1.90). Catalysed by diphosphate-dependent phosphofructokinase: pfkA_2 (CT_207).

This pathway is Glycolysis / Gluconeogenesis - Chlamydia trachomatis D/UW-3/CX.
KEGG pathway ctr00010
Class: Metabolism > Carbohydrate metabolism

Glycolysis is the process of converting glucose into pyruvate and generating small amounts of ATP (energy) and NADH (reducing power). It is a central pathway that produces important precursor metabolites: six-carbon compounds of glucose-6P and fructose-6P and three-carbon compounds of glycerone-P, glyceraldehyde-3P, glycerate-3P, phosphoenolpyruvate, and pyruvate. Acetyl-CoA, another important precursor metabolite, is produced by oxidative decarboxylation of pyruvate. When the enzyme genes of this pathway are examined in completely sequenced genomes, the reaction steps of three-carbon compounds from glycerone-P to pyruvate form a conserved core module, which is found in almost all organisms and which sometimes contains operon structures in bacterial genomes. Gluconeogenesis is a synthesis pathway of glucose from noncarbohydrate precursors. It is essentially a reversal of glycolysis with minor variations of alternative paths.

Modules complete in this genome:
Glycolysis, core module involving three-carbon compounds (M00002)
Pyruvate oxidation, pyruvate => acetyl-CoA (M00307)
